Transport [c, g] in Saccharomyces cerevisiae S288C
Subsystem of Model Exported from COBRA Toolbox (hongzhonglu/yeast_GEM_multi_omics_analysis), a genome-scale metabolic model of Saccharomyces cerevisiae S288C. It holds 16 reactions and 4 genes.

reaction | equation | compartment | EC | gene rule | PMID
GDP-mannose antiport | GDP-alpha-D-mannose (s_0743) + GMP (s_0783) => GDP-alpha-D-mannose (s_0744) + GMP (s_0782) | cytoplasm | - | VRG4 [YGL225W] | -
GDP-alpha-D-mannose transport | GDP-alpha-D-mannose (s_0743) <=> GDP-alpha-D-mannose (s_0744) | cytoplasm | - | VRG4 [YGL225W] | -
UDPgalactose transport | UDP-D-galactose (s_1541) => UDP-D-galactose (s_1542) | cytoplasm | - | HUT1 [YPL244C] | -
GDP transport | GDP (s_0740) <=> GDP (s_0739) | cytoplasm | - | - | -
H+ diffusion | H+ (s_0794) <=> H+ (s_0797) | cytoplasm | - | - | -
water diffusion | H2O (s_0803) <=> H2O (s_0806) | cytoplasm | - | - | -
ceramide transport | ceramide backbone (s_3721) => ceramide backbone (s_3722) | cytoplasm | - | - | -
inositol phosphomannosylinositol phosphoceramide transport | inositol phosphomannosylinositol phosphoceramide backbone (s_0859) => inositol phosphomannosylinositol phosphoceramide backbone (s_3723) | cytoplasm | - | - | -
inositol-P-ceramide transport | inositol-P-ceramide backbone (s_0892) => inositol-P-ceramide backbone (s_3724) | cytoplasm | - | - | -
mannosylinositol phosphorylceramide transport | mannosylinositol phosphorylceramide backbone (s_1114) => mannosylinositol phosphorylceramide backbone (s_3725) | cytoplasm | - | - | -
Calcium-transporting ATPase 2 (EC 3.6.3.8) (Golgi Ca(2+)-ATPase) | H2O + Ca(2+) + ATP => H+ + phosphate + Ca(2+) + ADP | cytoplasm | - | PMR1 [YGL167C] | -
Anion/proton exchange transporter GEF1 (CLC protein GEF1) (ClC-A) (ClC-Y1) (Voltage-gated chloride channel) [Cleaved into: GEF1 N-terminal; GEF1 C-terminal] | chloride (s_3926) <=> chloride (s_3778) | cytoplasm | - | GEF1 [YJR040W] | -
phosphate transport | phosphate (s_1322) <=> phosphate (s_1325) | cytoplasm | - | - | -
UDP transport | UDP (s_1538) <=> UDP (s_1539) | cytoplasm | - | - | -
UMP transport | UMP (s_1545) <=> UMP (s_1546) | cytoplasm | - | - | -
UDP-N-acetyl-alpha-D-glucosamine transport | UDP-N-acetyl-alpha-D-glucosamine (s_1544) <=> UDP-N-acetyl-alpha-D-glucosamine (s_4025) | cytoplasm | - | - | -